One subsystem of AGORA2 Morganella morganii SC01, a genome-scale metabolic model of Morganella morganii SC01, version 2.01: 3 reactions and 2 genes.
Reactions are grouped by the subsystem they have in other AGORA2 strains.

- 2-Methylbenzaldehyde + H2O + NADP+ <=> 2-Methylbenzoic acid + 2 H+ + NADPH in the cytoplasm. 2-Methylbenzaldehyde: NADP+ Oxidoreductase, encoded by WP_004238866.1.
- 2-Hydroxy-6-oxo-7-methylocta-2,4-dienoate + H2O <=> H+ + Isobutyrate, 2-Methylpropanoate + 2-Oxopent-4-enoate in the cytoplasm. 2-Hydroxy-6-oxo-7-methylocta-2,4-dienoate acylhydrolase, encoded by C790_RS01555.
- Acetate + H+ + 2-Oxopent-4-enoate <=> 2-Hydroxy-6-oxo-hept-2,4-dienoate + H2O in the cytoplasm. 2-hydroxymuconic semi-aldehyde (m-xylene), encoded by C790_RS01555.

Genes: WP_004238866.1, C790_RS01555

Subsystem: Xylene degradation